# Lysine biosynthesis - Brucella suis ZW046
KEGG pathway bsg00300
Organism: Brucella suis ZW046 (Prokaryotes > Bacteria > Alphaproteobacteria > Brucella)
Genes are placed on KEGG's reference pathway by orthology. The organism may not use every step.
Class: Metabolism > Amino acid metabolism

## Lysine biosynthesis, succinyl-DAP pathway, aspartate => lysine (module M00016, complete in this genome)
Step 1: L-Aspartate => 4-Phospho-L-aspartate. ATP + L-Aspartate <=> ADP + 4-Phospho-L-aspartate (R00480, EC 2.7.2.4). Catalysed by aspartate kinase: IY72_08930.
Step 2: 4-Phospho-L-aspartate => L-Aspartate 4-semialdehyde. L-Aspartate 4-semialdehyde + Orthophosphate + NADP+ <=> 4-Phospho-L-aspartate + NADPH + H+ (R02291, EC 1.2.1.11). Catalysed by aspartate-semialdehyde dehydrogenase: IY72_15370.
Step 3: L-Aspartate 4-semialdehyde => (2S,4S)-4-Hydroxy-2,3,4,5-tetrahydrodipicolinate. L-Aspartate 4-semialdehyde + Pyruvate <=> (2S,4S)-4-Hydroxy-2,3,4,5-tetrahydrodipicolinate + H2O (R10147, EC 4.3.3.7). Catalysed by 4-hydroxy-tetrahydrodipicolinate synthase: IY72_03010, IY72_12640.
Step 4: (2S,4S)-4-Hydroxy-2,3,4,5-tetrahydrodipicolinate => 2,3,4,5-Tetrahydrodipicolinate. 2,3,4,5-Tetrahydrodipicolinate + NAD+ + H2O <=> (2S,4S)-4-Hydroxy-2,3,4,5-tetrahydrodipicolinate + NADH + H+ (R04198, EC 1.17.1.8). Catalysed by 4-hydroxy-tetrahydrodipicolinate reductase: IY72_16185. Alternatively: 2,3,4,5-Tetrahydrodipicolinate + NADP+ + H2O <=> (2S,4S)-4-Hydroxy-2,3,4,5-tetrahydrodipicolinate + NADPH + H+ (R04199, EC 1.17.1.8). Catalysed by 4-hydroxy-tetrahydrodipicolinate reductase: IY72_16185.
Step 5: 2,3,4,5-Tetrahydrodipicolinate => N-Succinyl-2-L-amino-6-oxoheptanedioate. Succinyl-CoA + 2,3,4,5-Tetrahydrodipicolinate + H2O <=> CoA + N-Succinyl-2-L-amino-6-oxoheptanedioate (R04365, EC 2.3.1.117). Catalysed by 2,3,4,5-tetrahydropyridine-2,6-dicarboxylate N-succinyltransferase: IY72_16085.
Step 6: N-Succinyl-2-L-amino-6-oxoheptanedioate <=> N-Succinyl-LL-2,6-diaminoheptanedioate. N-Succinyl-LL-2,6-diaminoheptanedioate + 2-Oxoglutarate <=> N-Succinyl-2-L-amino-6-oxoheptanedioate + L-Glutamate (R04475, EC 2.6.1.17). Catalysed by acetylornithine/N-succinyldiaminopimelate aminotransferase: IY72_01335.
Step 7: N-Succinyl-LL-2,6-diaminoheptanedioate => LL-2,6-Diaminoheptanedioate. N-Succinyl-LL-2,6-diaminoheptanedioate + H2O <=> Succinate + LL-2,6-Diaminoheptanedioate (R02734, EC 3.5.1.18). Catalysed by succinyl-diaminopimelate desuccinylase: IY72_16095.
Step 8: LL-2,6-Diaminoheptanedioate <=> meso-2,6-Diaminoheptanedioate (R02735, EC 5.1.1.7). Catalysed by diaminopimelate epimerase: IY72_09210.
Step 9: meso-2,6-Diaminoheptanedioate => L-Lysine. meso-2,6-Diaminoheptanedioate <=> L-Lysine + CO2 (R00451, EC 4.1.1.20). Catalysed by diaminopimelate decarboxylase: IY72_09465.

## Further reactions
  meso-2,6-Diaminoheptanedioate => UDP-N-acetylmuramoyl-L-alanyl-gamma-D-glutamyl-meso-2,6-diaminopimelate. ATP + UDP-N-acetylmuramoyl-L-alanyl-D-glutamate + meso-2,6-Diaminoheptanedioate <=> ADP + Orthophosphate + UDP-N-acetylmuramoyl-L-alanyl-gamma-D-glutamyl-meso-2,6-diaminopimelate (R02788, EC 6.3.2.13). Catalysed by UDP-N-acetylmuramoyl-L-alanyl-D-glutamate--2,6-diaminopimelate ligase: IY72_06820.
  UDP-N-acetylmuramoyl-L-alanyl-gamma-D-glutamyl-meso-2,6-diaminopimelate => UDP-N-acetylmuramoyl-L-alanyl-D-glutamyl-6-carboxy-L-lysyl-D-alanyl-D-alanine. ATP + UDP-N-acetylmuramoyl-L-alanyl-gamma-D-glutamyl-meso-2,6-diaminopimelate + D-Alanyl-D-alanine <=> ADP + Orthophosphate + UDP-N-acetylmuramoyl-L-alanyl-D-glutamyl-6-carboxy-L-lysyl-D-alanyl-D-alanine (R04617, EC 6.3.2.10). Catalysed by UDP-N-acetylmuramoyl-tripeptide--D-alanyl-D-alanine ligase: IY72_06815.
  L-Homoserine <=> L-Aspartate 4-semialdehyde. L-Homoserine + NAD+ <=> L-Aspartate 4-semialdehyde + NADH + H+ (R01773, EC 1.1.1.3). Catalysed by homoserine dehydrogenase: IY72_06045.
  L-Homoserine <=> L-Aspartate 4-semialdehyde. L-Homoserine + NADP+ <=> L-Aspartate 4-semialdehyde + NADPH + H+ (R01775, EC 1.1.1.3). Catalysed by homoserine dehydrogenase: IY72_06045.

## Modules complete in this genome
  Lysine biosynthesis, succinyl-DAP pathway, aspartate => lysine (M00016)
